Ascorbate and aldarate metabolism in Escherichia coli Envira 8 11
Subsystem of AGORA2 Escherichia coli Envira 8 11, a genome-scale metabolic model of Escherichia coli Envira 8 11, version 2.01. It holds 8 reactions and 12 genes.

- 2-Dehydro-3-deoxy-L-pentonate → 2,5-Dioxopentanoate + Water in the cytosol. 2-Dehydro-3-deoxy-L-arabinonate hydro-lyase (EC 4.2.1.43), encoded by ECENVIRA811_RS14190 or WP_000048190.1. MetaNetX MNXR7131.
- L-ascorbate-6-phosphate + Water → 3-keto-L-gulonate-6-phosphate + proton in the cytosol. L-ascorbate 6-phosphate lactonase (EC 3.1.1.-), encoded by ECENVIRA811_RS26740. MetaNetX MNXR68413.
- D-Galactarate → 5-Dehydro-4-deoxy-D-glucarate + Water in the cytosol. galactarate dehydratase (EC 4.2.1.42), encoded by ECENVIRA811_RS20980 or (ECENVIRA811_RS24560 or WP_001226604.1 or ECENVIRA811_RS14075). MetaNetX MNXR2498.
- 5-Dehydro-4-deoxy-D-glucarate → 2-Hydroxy-3-oxopropanoate + Pyruvate in the cytosol. 5-dehydro-4-deoxyglucarate aldolase (EC 4.1.2.20), encoded by ECENVIRA811_RS20970. MetaNetX MNXR2674.
- 2-Hydroxy-3-oxopropanoate + Pyruvate ⇌ 2-Dehydro-3-deoxy-D-glucarate in the cytosol. 2-dehydro-3-deoxyglucarate aldolase (EC 4.1.2.20), encoded by ECENVIRA811_RS20970. MetaNetX MNXR6097.
- D-glucarate(2-) → 5-Dehydro-4-deoxy-D-glucarate + Water in the cytosol. glucarate dehydratase (EC 4.2.1.40), encoded by ECENVIRA811_RS18395 or WP_000211622.1 or WP_000098237.1. MetaNetX MNXR2675.
- D-glucarate(2-) → 2-Dehydro-3-deoxy-D-glucarate + Water in the cytosol. D-glucarate hydro-lyase (EC 4.2.1.40), encoded by WP_000098237.1 or WP_000211622.1 or ECENVIRA811_RS18395. MetaNetX MNXR17798.
- L-gulono-1,4-lactone + Water ⇌ L-gulonate + proton in the cytosol. L-Gulono-1,4-lactone lactonohydrolase, encoded by WP_000635545.1.

Genes: ECENVIRA811_RS14190, WP_000048190.1, ECENVIRA811_RS20970, ECENVIRA811_RS26740, ECENVIRA811_RS20980, ECENVIRA811_RS24560, WP_001226604.1, ECENVIRA811_RS14075, ECENVIRA811_RS18395, WP_000211622.1, WP_000098237.1, WP_000635545.1